AGORA2 Lactobacillus delbrueckii ZN7a 9: Galactose metabolism
Organism: Lactobacillus delbrueckii ZN7a 9
5 reactions and 2 genes.
Reactions are grouped by the subsystem they have in other AGORA2 strains.

- H2O + Lactose -> D-Galactose + D-glucose in the cytoplasm. b-galactosidase (EC 3.2.1.23), no gene assigned.
- ATP + D-Galactose -> ADP + D-galactopyranose 1-phosphate + H+ in the cytoplasm. Galactokinase (EC 2.7.1.6), no gene assigned.
- D-galactopyranose 1-phosphate + UDPglucose <-> D-Glucose 1-phosphate + UDP-D-galactose(2-) in the cytoplasm. UDPglucose-Hexose-1-Phosphate Uridylyltransferase (EC 2.7.7.12), no gene assigned.
- D-Glucose 1-phosphate + H+ + UTP <-> Diphosphate + UDPglucose in the cytoplasm. UTP-Glucose-1-Phosphate Uridylyltransferase (EC 2.7.7.9), encoded by B506_RS02390.
- UDPglucose <-> UDP-D-galactose(2-) in the cytoplasm. UDPglucose 4-Epimerase (EC 5.1.3.2), encoded by B506_RS07730.

Genes: B506_RS02390, B506_RS07730